Exchange/demand reaction in Alistipes indistinctus ERR2221377
Subsystem of AGORA2 Alistipes indistinctus ERR2221377, a genome-scale metabolic model of Alistipes indistinctus ERR2221377, version 2.01. It holds 116 reactions and 99 genes.

- ATP + H2O → ADP + H+ + phosphate in the cytosol. Demand for ATP, Cytosolic, no gene assigned.
- → DNA replication in the cytosol. DNA replication, encoded by ERR2221377.contigs.RAST.CDS.413 and unknown genes and ERR2221377.contigs.RAST.CDS.529 and ERR2221377.contigs.RAST.CDS.2022 and ERR2221377.contigs.RAST.CDS.452 and unknown gene and (ERR2221377.contigs.RAST.CDS.1281 or ERR2221377.contigs.RAST.CDS.1425 or ERR2221377.contigs.RAST.CDS.1282) and ERR2221377.contigs.RAST.CDS.414 and ERR2221377.contigs.RAST.CDS.899 and ERR2221377.contigs.RAST.CDS.2164 and ERR2221377.contigs.RAST.CDS.1896 and (ERR2221377.contigs.RAST.CDS.1416 or ERR2221377.contigs.RAST.CDS.2409) and ERR2221377.contigs.RAST.CDS.66 and unknown genes and ERR2221377.contigs.RAST.CDS.1827 and ERR2221377.contigs.RAST.CDS.1176 and ERR2221377.contigs.RAST.CDS.883 and unknown gene and ERR2221377.contigs.RAST.CDS.1789 and ERR2221377.contigs.RAST.CDS.1239 and unknown gene.
- → Protein biosynthesis in the cytosol. Protein biosynthesis, encoded by ERR2221377.contigs.RAST.CDS.1714 and ERR2221377.contigs.RAST.CDS.1693 and ERR2221377.contigs.RAST.CDS.1708 and ERR2221377.contigs.RAST.CDS.467 and ERR2221377.contigs.RAST.CDS.2300 and ERR2221377.contigs.RAST.CDS.1715 and ERR2221377.contigs.RAST.CDS.986 and ERR2221377.contigs.RAST.CDS.1867 and ERR2221377.contigs.RAST.CDS.1686 and ERR2221377.contigs.RAST.CDS.914 and ERR2221377.contigs.RAST.CDS.1702 and ERR2221377.contigs.RAST.CDS.1384 and ERR2221377.contigs.RAST.CDS.1742 and ERR2221377.contigs.RAST.CDS.1713 and ERR2221377.contigs.RAST.CDS.135 and ERR2221377.contigs.RAST.CDS.448 and ERR2221377.contigs.RAST.CDS.915 and ERR2221377.contigs.RAST.CDS.2352 and ERR2221377.contigs.RAST.CDS.67 and ERR2221377.contigs.RAST.CDS.1877 and ERR2221377.contigs.RAST.CDS.1698 and ERR2221377.contigs.RAST.CDS.1162 and ERR2221377.contigs.RAST.CDS.1936 and ERR2221377.contigs.RAST.CDS.1685 and ERR2221377.contigs.RAST.CDS.2454 and ERR2221377.contigs.RAST.CDS.324 and ERR2221377.contigs.RAST.CDS.1869 and unknown gene and ERR2221377.contigs.RAST.CDS.1705 and unknown gene and ERR2221377.contigs.RAST.CDS.2298 and ERR2221377.contigs.RAST.CDS.1707 and ERR2221377.contigs.RAST.CDS.1485 and unknown gene and ERR2221377.contigs.RAST.CDS.938 and ERR2221377.contigs.RAST.CDS.1699 and ERR2221377.contigs.RAST.CDS.1700 and ERR2221377.contigs.RAST.CDS.1695 and ERR2221377.contigs.RAST.CDS.1690 and ERR2221377.contigs.RAST.CDS.894 and ERR2221377.contigs.RAST.CDS.1492 and ERR2221377.contigs.RAST.CDS.1203 and ERR2221377.contigs.RAST.CDS.1691 and ERR2221377.contigs.RAST.CDS.2242 and ERR2221377.contigs.RAST.CDS.1701 and ERR2221377.contigs.RAST.CDS.2299 and unknown gene and ERR2221377.contigs.RAST.CDS.937 and ERR2221377.contigs.RAST.CDS.2531 and ERR2221377.contigs.RAST.CDS.1689 and ERR2221377.contigs.RAST.CDS.1688 and unknown gene and ERR2221377.contigs.RAST.CDS.1716 and ERR2221377.contigs.RAST.CDS.1697 and ERR2221377.contigs.RAST.CDS.1548 and ERR2221377.contigs.RAST.CDS.1386 and ERR2221377.contigs.RAST.CDS.1767 and ERR2221377.contigs.RAST.CDS.976 and ERR2221377.contigs.RAST.CDS.1706 and unknown gene and ERR2221377.contigs.RAST.CDS.1072 and ERR2221377.contigs.RAST.CDS.1385 and ERR2221377.contigs.RAST.CDS.1704 and ERR2221377.contigs.RAST.CDS.1709 and ERR2221377.contigs.RAST.CDS.2532 and ERR2221377.contigs.RAST.CDS.517 and ERR2221377.contigs.RAST.CDS.1507 and ERR2221377.contigs.RAST.CDS.2362 and ERR2221377.contigs.RAST.CDS.1696 and ERR2221377.contigs.RAST.CDS.1694 and ERR2221377.contigs.RAST.CDS.1551 and ERR2221377.contigs.RAST.CDS.1730 and ERR2221377.contigs.RAST.CDS.2129 and ERR2221377.contigs.RAST.CDS.1868 and ERR2221377.contigs.RAST.CDS.2528 and ERR2221377.contigs.RAST.CDS.1692 and ERR2221377.contigs.RAST.CDS.1718.
- → RNA transcription in the cytosol. RNA transcription, encoded by ERR2221377.contigs.RAST.CDS.2308 and ERR2221377.contigs.RAST.CDS.1816 and ERR2221377.contigs.RAST.CDS.1119 and ERR2221377.contigs.RAST.CDS.1401 and unknown gene and ERR2221377.contigs.RAST.CDS.1382 and ERR2221377.contigs.RAST.CDS.1717 and ERR2221377.contigs.RAST.CDS.1499 and unknown gene and ERR2221377.contigs.RAST.CDS.1383 and unknown genes and ERR2221377.contigs.RAST.CDS.1038.
Boundary reactions, cytosol, leaves the system: 2-(Hydroxymethyl)phenol; 4-Hydroxy-benzyl alcohol; 5-deoxyribose.
Boundary reactions, extracellular space, both ways: (S)-propane-1,2-diol; meso-2,6-Diaminoheptanedioate; 4-Aminobutanoate; Acetate; Adenosine; Adenosylcobalamin; L-alanyl-L-aspartate; L-alanyl-L-glutamine; L-alanyl-L-glutamate; L-alanylglycine; L-alanyl-L-histidine; L-alanyl-L-leucine; L-alanyl-L-threonine; L-arabinose; L-arginine; benzoate; Benzamide; calcium(2+); Cob(I)alamin; Cob(II)alamin; Cadmium; cellobiose; L-cysteinylglycine; Chloride; Carbon dioxide; Co2+; chromate; Cu2+; Cytidine; 2-deoxyadenosine; Deoxycytidine; laurate; Deoxyguanosine; Deoxyinosine; Deoxyuridine; Fe2+; Fe3+; Folate; Fumarate; galactitol; D-Galacturonate; glycolaldehyde; D-glucose; D-glucuronate; L-glutamate; Glycyl-L-asparagine; Glycyl-L-aspartate; Glycerol; Glycerol 3-phosphate; Gly-Cys; Glycyl-L-glutamine; Glycyl-L-glutamate; Glycylleucine; Glycyl-L-methionine; Glycylphenylalanine; Glycylproline; Glycyl-L-tyrosine; proton; Water; Hg2+; Indole; Inosine; potassium; Lactose; L-leucine; Maltose; D-Mannose; mannotriose (beta-1,4); D-Methionine; L-methionine; L-methionyl-L-alanine; L-methionine-R-sulfoxide; L-Methionine Sulfoxide; magnesium; Mn2+; D-Mannitol; Menaquinone 7; Sodium; Ammonium; O2; octadecanoate (n-C18:0); Lead; L-phenylalanine; Protoheme; hydrogenphosphate; Diphosphate; Putrescine; Raffinose; Riboflavin; L-Rhamnose; Salicin; D-glucitol; L-serine; Siroheme; sulfate; Spermidine; Stachyose; Succinate; Sucrose; Thiamin monophosphate; Thymidine; Trehalose; tetradecanoate (n-C14:0); L-tyrosine; Uridine; Xanthine; aldehydo-D-xylose; Zinc.
Boundary reactions, cytosol, both ways: Produced biomass.